Metabolic pathways - Arthrobacter sp. Hiyo8 (part 3 of 7)
KEGG pathway arh01100
Organism: Arthrobacter sp. Hiyo8 (Prokaryotes > Bacteria > Actinomycetota > Arthrobacter)
Genes are placed on KEGG's reference pathway by orthology. The organism may not use every step.

Methionine biosynthesis, aspartate => homoserine => methionine (module M00017, partly present):
Step 6: From the product of step 3: L-Homoserine <=> O-Phospho-L-homoserine. Reaction R01771 (AHiyo8_56430), as in step 4 of module M00018.
Step 7: O-Phospho-L-homoserine <=> L-Cystathionine. Reaction R13363. No gene is listed for this step.
Step 8: L-Cystathionine <=> L-Homocysteine. Reaction R01286. No gene is listed for this step.
Step 9: L-Homocysteine <=> L-Methionine. 5-Methyltetrahydropteroyltri-L-glutamate + L-Homocysteine <=> Tetrahydropteroyltri-L-glutamate + L-Methionine (R04405, EC 2.1.1.14). Catalysed by 5-methyltetrahydropteroyltriglutamate--homocysteine methyltransferase: AHiyo8_61350, AHiyo8_61360.

C5 isoprenoid biosynthesis, non-mevalonate pathway (module M00096, partly present):
Step 1: D-Glyceraldehyde 3-phosphate + Pyruvate <=> 1-Deoxy-D-xylulose 5-phosphate. Pyruvate + D-Glyceraldehyde 3-phosphate <=> 1-Deoxy-D-xylulose 5-phosphate + CO2 (R05636, EC 2.2.1.7). Catalysed by 1-deoxy-D-xylulose-5-phosphate synthase: AHiyo8_10720.
Step 2: 1-Deoxy-D-xylulose 5-phosphate <=> 2-C-Methyl-D-erythritol 4-phosphate. 2-C-Methyl-D-erythritol 4-phosphate + NADP+ <=> 1-Deoxy-D-xylulose 5-phosphate + NADPH + H+ (R05688, EC 1.1.1.267). Catalysed by 1-deoxy-D-xylulose-5-phosphate reductoisomerase: AHiyo8_14290.
Step 3: 2-C-Methyl-D-erythritol 4-phosphate <=> 4-(Cytidine 5'-diphospho)-2-C-methyl-D-erythritol. 2-C-Methyl-D-erythritol 4-phosphate + CTP <=> 4-(Cytidine 5'-diphospho)-2-C-methyl-D-erythritol + Diphosphate (R05633, EC 2.7.7.60). Catalysed by 2-C-methyl-D-erythritol 4-phosphate cytidylyltransferase: AHiyo8_26000.
Step 4: 4-(Cytidine 5'-diphospho)-2-C-methyl-D-erythritol <=> 2-Phospho-4-(cytidine 5'-diphospho)-2-C-methyl-D-erythritol. 4-(Cytidine 5'-diphospho)-2-C-methyl-D-erythritol + ATP <=> 2-Phospho-4-(cytidine 5'-diphospho)-2-C-methyl-D-erythritol + ADP (R05634, EC 2.7.1.148). Catalysed by 4-diphosphocytidyl-2-C-methyl-D-erythritol kinase: AHiyo8_17030.
Step 5: 2-Phospho-4-(cytidine 5'-diphospho)-2-C-methyl-D-erythritol <=> 2-C-Methyl-D-erythritol 2,4-cyclodiphosphate. 2-Phospho-4-(cytidine 5'-diphospho)-2-C-methyl-D-erythritol <=> 2-C-Methyl-D-erythritol 2,4-cyclodiphosphate + CMP (R05637, EC 4.6.1.12). Catalysed by 2-C-methyl-D-erythritol 2,4-cyclodiphosphate synthase: AHiyo8_25990.
Step 6: 2-C-Methyl-D-erythritol 2,4-cyclodiphosphate <=> 1-Hydroxy-2-methyl-2-butenyl 4-diphosphate. 2-C-Methyl-D-erythritol 2,4-cyclodiphosphate + 2 Reduced ferredoxin <=> 1-Hydroxy-2-methyl-2-butenyl 4-diphosphate + H2O + 2 Oxidized ferredoxin (R08689, EC 1.17.7.1). Catalysed by (E)-4-hydroxy-3-methylbut-2-enyl-diphosphate synthase: AHiyo8_14230. Alternatively: 1-Hydroxy-2-methyl-2-butenyl 4-diphosphate + H2O + Oxidized flavodoxin <=> 2-C-Methyl-D-erythritol 2,4-cyclodiphosphate + Reduced flavodoxin (R10859, EC 1.17.7.3). Catalysed by (E)-4-hydroxy-3-methylbut-2-enyl-diphosphate synthase: AHiyo8_14230.
Step 7: 1-Hydroxy-2-methyl-2-butenyl 4-diphosphate <=> Isopentenyl diphosphate. 1-Hydroxy-2-methyl-2-butenyl 4-diphosphate + 2 Reduced ferredoxin + 2 H+ <=> Isopentenyl diphosphate + 2 Oxidized ferredoxin + H2O (R05884, EC 1.17.7.4). Catalysed by 4-hydroxy-3-methylbut-2-en-1-yl diphosphate reductase: AHiyo8_52890.
Step 8: Isopentenyl diphosphate <=> Dimethylallyl diphosphate. Reaction R01123. No gene is listed for this step.

Photorespiration (module M00532, partly present):
Step 1: D-Ribulose 1,5-bisphosphate <=> 2-Phosphoglycolate + 3-Phospho-D-glycerate. Reaction R03140. No gene is listed for this step.
Step 2: 2-Phosphoglycolate <=> Glycolate. 2-Phosphoglycolate + H2O <=> Glycolate + Orthophosphate (R01334, EC 3.1.3.18). Catalysed by phosphoglycolate phosphatase: AHiyo8_26180, AHiyo8_62660.
Step 3: Glycolate + Oxygen <=> Glyoxylate + Hydrogen peroxide (R00475, EC 1.1.3.15). Catalysed by glycolate dehydrogenase FAD-linked subunit: AHiyo8_25750.
Step 4: Hydrogen peroxide => Oxygen. 2 Hydrogen peroxide <=> Oxygen + 2 H2O (R00009, EC 1.11.1.6). Catalysed by catalase: AHiyo8_48320.
Step 5: From the product of step 3: Glyoxylate + L-Glutamate <=> 2-Oxoglutarate + Glycine. Glycine + 2-Oxoglutarate <=> Glyoxylate + L-Glutamate (R00372, EC 2.6.1.44, 2.6.1.-). Catalysed by alanine-glyoxylate transaminase / serine-glyoxylate transaminase / serine-pyruvate transaminase: AHiyo8_41920; 2-aminoadipate transaminase: AHiyo8_37760.
  Alternative to step 5: Glyoxylate <=> Glycine. L-Alanine + Glyoxylate <=> Pyruvate + Glycine (R00369, EC 2.6.1.44, 2.6.1.-). Catalysed by alanine-glyoxylate transaminase / serine-glyoxylate transaminase / serine-pyruvate transaminase: AHiyo8_41920; 2-aminoadipate transaminase: AHiyo8_37760.
Step 6: Glycine <=> L-Serine. Reaction R00945 (AHiyo8_18510, AHiyo8_21540, AHiyo8_23140), as in step 1 of module M00140.
Step 7: L-Serine + Glyoxylate <=> Hydroxypyruvate + Glycine (R00588, EC 2.6.1.45). Catalysed by alanine-glyoxylate transaminase / serine-glyoxylate transaminase / serine-pyruvate transaminase: AHiyo8_41920.
Step 8: Hydroxypyruvate <=> D-Glycerate. D-Glycerate + NAD+ <=> Hydroxypyruvate + NADH + H+ (R01388, EC 1.1.1.26). Catalysed by glyoxylate reductase: AHiyo8_07520.
Step 9: D-Glycerate <=> 3-Phospho-D-glycerate. Reaction R01514. No gene is listed for this step.
Step 10: From the product of step 7: Glycine <=> Ammonia. Reaction R01221 (AHiyo8_23190, AHiyo8_11290, AHiyo8_23180, AHiyo8_12320, AHiyo8_23160), as in step 4 of module M00621.

Phenylacetate degradation, phenylaxetate => acetyl-CoA/succinyl-CoA (module M00878, partly present):
Step 1: Phenylacetic acid <=> Phenylacetyl-CoA. ATP + Phenylacetic acid + CoA <=> AMP + Diphosphate + Phenylacetyl-CoA (R02539, EC 6.2.1.30). Catalysed by phenylacetate-CoA ligase: AHiyo8_45560.
Step 2: Phenylacetyl-CoA <=> 2-(1,2-Epoxy-1,2-dihydrophenyl)acetyl-CoA. Phenylacetyl-CoA + Oxygen + NADPH + H+ <=> 2-(1,2-Epoxy-1,2-dihydrophenyl)acetyl-CoA + H2O + NADP+ (R09838, EC 1.14.13.149). Catalysed by ring-1,2-phenylacetyl-CoA epoxidase subunit PaaA: AHiyo8_46020; ring-1,2-phenylacetyl-CoA epoxidase subunit PaaB: AHiyo8_46040; ring-1,2-phenylacetyl-CoA epoxidase subunit PaaC: AHiyo8_46050; ring-1,2-phenylacetyl-CoA epoxidase subunit PaaD: AHiyo8_46060; ring-1,2-phenylacetyl-CoA epoxidase subunit PaaE: AHiyo8_46070.
Step 3: 2-(1,2-Epoxy-1,2-dihydrophenyl)acetyl-CoA <=> 2-Oxepin-2(3H)-ylideneacetyl-CoA. Reaction R09837. No gene is listed for this step.
Step 4: 2-Oxepin-2(3H)-ylideneacetyl-CoA <=> 3-Oxo-5,6-dehydrosuberyl-CoA semialdehyde. 2-Oxepin-2(3H)-ylideneacetyl-CoA + H2O <=> 3-Oxo-5,6-dehydrosuberyl-CoA semialdehyde (R09836, EC 3.3.2.12). Catalysed by oxepin-CoA hydrolase / 3-oxo-5,6-dehydrosuberyl-CoA semialdehyde dehydrogenase: AHiyo8_45520.
Step 5: 3-Oxo-5,6-dehydrosuberyl-CoA semialdehyde <=> 3-Oxo-5,6-dehydrosuberyl-CoA. 3-Oxo-5,6-dehydrosuberyl-CoA semialdehyde + NADP+ + H2O <=> 3-Oxo-5,6-dehydrosuberyl-CoA + NADPH + H+ (R09820, EC 1.2.1.91). Catalysed by oxepin-CoA hydrolase / 3-oxo-5,6-dehydrosuberyl-CoA semialdehyde dehydrogenase: AHiyo8_45520.
Step 6: 3-Oxo-5,6-dehydrosuberyl-CoA <=> 5-Carboxy-2-pentenoyl-CoA. Reaction R09839. No gene is listed for this step.
Step 7: 5-Carboxy-2-pentenoyl-CoA <=> (3S)-3-Hydroxyadipyl-CoA. 5-Carboxy-2-pentenoyl-CoA + H2O <=> (3S)-3-Hydroxyadipyl-CoA (R06942, EC 4.2.1.17). Catalysed by enoyl-CoA hydratase: AHiyo8_29970.
Step 8: (3S)-3-Hydroxyadipyl-CoA <=> 3-Oxoadipyl-CoA. (3S)-3-Hydroxyadipyl-CoA + NAD+ <=> 3-Oxoadipyl-CoA + NADH + H+ (R06941, EC 1.1.1.157). Catalysed by 3-hydroxybutyryl-CoA dehydrogenase: AHiyo8_20730, AHiyo8_45390.
Step 9: 3-Oxoadipyl-CoA <=> Succinyl-CoA. Succinyl-CoA + Acetyl-CoA <=> CoA + 3-Oxoadipyl-CoA (R00829, EC 2.3.1.16). Catalysed by acetyl-CoA acyltransferase: AHiyo8_10640.

Menaquinone biosynthesis, chorismate (+ polyprenyl-PP) => menaquinol (module M00116, partly present):
Step 1: Chorismate <=> Isochorismate (R01717, EC 5.4.4.2). Catalysed by menaquinone-specific isochorismate synthase: AHiyo8_47770.
Step 2: Isochorismate <=> 2-Succinyl-5-enolpyruvyl-6-hydroxy-3-cyclohexene-1-carboxylate. Reaction R08165. No gene is listed for this step.
Step 3: 2-Succinyl-5-enolpyruvyl-6-hydroxy-3-cyclohexene-1-carboxylate <=> (1R,6R)-6-Hydroxy-2-succinylcyclohexa-2,4-diene-1-carboxylate. Reaction R08166. No gene is listed for this step.
Step 4: (1R,6R)-6-Hydroxy-2-succinylcyclohexa-2,4-diene-1-carboxylate <=> 2-Succinylbenzoate. 2-Succinylbenzoate + H2O <=> (1R,6R)-6-Hydroxy-2-succinylcyclohexa-2,4-diene-1-carboxylate (R04031, EC 4.2.1.113). Catalysed by o-succinylbenzoate synthase: AHiyo8_47660.
Step 5: 2-Succinylbenzoate <=> 2-Succinylbenzoyl-CoA. ATP + 2-Succinylbenzoate + CoA <=> AMP + Diphosphate + 2-Succinylbenzoyl-CoA (R04030, EC 6.2.1.26). Catalysed by o-succinylbenzoate---CoA ligase: AHiyo8_45200.
Step 6: 2-Succinylbenzoyl-CoA <=> 1,4-Dihydroxy-2-naphthoyl-CoA. 2-Succinylbenzoyl-CoA <=> 1,4-Dihydroxy-2-naphthoyl-CoA + H2O (R07263, EC 4.1.3.36). Catalysed by naphthoate synthase: AHiyo8_45210, AHiyo8_45220.
Step 7: 1,4-Dihydroxy-2-naphthoyl-CoA <=> 1,4-Dihydroxy-2-naphthoate. Reaction R07262. No gene is listed for this step.
Step 8: 1,4-Dihydroxy-2-naphthoate + all-trans-Polyprenyl diphosphate <=> Demethylmenaquinol. all-trans-Polyprenyl diphosphate + 1,4-Dihydroxy-2-naphthoate <=> Demethylmenaquinol + Diphosphate + CO2 (R10757, EC 2.5.1.74). Catalysed by 1,4-dihydroxy-2-naphthoate polyprenyltransferase: AHiyo8_45190.
Step 9: Demethylmenaquinol <=> Menaquinol. Demethylmenaquinol + S-Adenosyl-L-methionine <=> Menaquinol + S-Adenosyl-L-homocysteine (R09736, EC 2.1.1.163). Catalysed by demethylmenaquinone methyltransferase / 2-methoxy-6-polyprenyl-1,4-benzoquinol methylase: AHiyo8_47780.

Betaine degradation, bacteria, betaine => pyruvate (module M00975, partly present):
Step 1: Betaine <=> N,N-Dimethylglycine. Betaine + NADH + H+ + Oxygen <=> N,N-Dimethylglycine + NAD+ + Formaldehyde + H2O (R13016, EC 1.14.13.251). Catalysed by glycine betaine monooxygenase A: AHiyo8_07870.
Step 2: N,N-Dimethylglycine <=> Sarcosine. N,N-Dimethylglycine + Tetrahydrofolate + Oxygen <=> Sarcosine + 5,10-Methylenetetrahydrofolate + Hydrogen peroxide (R01564, EC 1.5.3.10). Catalysed by dimethylglycine oxidase: AHiyo8_21700.
Step 3: Sarcosine <=> Glycine. Sarcosine + H2O + Oxygen <=> Glycine + Formaldehyde + Hydrogen peroxide (R00610, EC 1.5.3.1). Catalysed by sarcosine oxidase: AHiyo8_18930; sarcosine oxidase, subunit alpha: AHiyo8_21490; sarcosine oxidase, subunit beta: AHiyo8_21520; sarcosine oxidase, subunit delta: AHiyo8_21500; sarcosine oxidase, subunit gamma: AHiyo8_21480. Alternatively: Sarcosine + Tetrahydrofolate + Oxygen <=> Glycine + 5,10-Methylenetetrahydrofolate + Hydrogen peroxide (R12967, EC 1.5.3.24). Catalysed by sarcosine oxidase, subunit alpha: AHiyo8_21490; sarcosine oxidase, subunit beta: AHiyo8_21520; sarcosine oxidase, subunit delta: AHiyo8_21500; sarcosine oxidase, subunit gamma: AHiyo8_21480.
Step 4: Glycine <=> L-Serine. Reaction R00945 (AHiyo8_18510, AHiyo8_21540, AHiyo8_23140), as in step 1 of module M00140.
Step 5: L-Serine <=> Pyruvate. L-Serine <=> Pyruvate + Ammonia (R00220, EC 4.3.1.17, 4.3.1.19). Catalysed by L-serine dehydratase: AHiyo8_21470, AHiyo8_23120; threonine dehydratase: AHiyo8_17790, AHiyo8_43420.

Lysine degradation, bacteria, L-lysine => glutarate => succinate/acetyl-CoA (module M00957, partly present):
Step 1: L-Lysine <=> 5-Aminopentanamide. L-Lysine + Oxygen <=> 5-Aminopentanamide + CO2 + H2O (R00449, EC 1.13.12.2). Catalysed by lysine 2-monooxygenase: AHiyo8_18570, AHiyo8_18580.
Step 2: 5-Aminopentanamide <=> 5-Aminopentanoate. Reaction R02273. No gene is listed for this step.
Step 3: 5-Aminopentanoate <=> 5-Oxopentanoate. 5-Aminopentanoate + 2-Oxoglutarate <=> 5-Oxopentanoate + L-Glutamate (R02274, EC 2.6.1.48). Catalysed by 4-aminobutyrate aminotransferase / (S)-3-amino-2-methylpropionate transaminase / 5-aminovalerate transaminase: AHiyo8_48110.
Step 4: 5-Oxopentanoate <=> Glutarate. 5-Oxopentanoate + NAD+ + H2O <=> Glutarate + NADH + H+ (R02401, EC 1.2.1.20). Catalysed by succinate-semialdehyde dehydrogenase / glutarate-semialdehyde dehydrogenase: AHiyo8_17130, AHiyo8_pI68510.
Step 5: Glutarate + 2-Oxoglutarate <=> (S)-2-Hydroxyglutarate + Succinate. Reaction R12216. No gene is listed for this step.
Step 6: (S)-2-Hydroxyglutarate <=> 2-Oxoglutarate. Reaction R12217. No gene is listed for this step.
Step 7: From the product of step 4: Glutarate <=> Glutaryl-CoA. Reaction R13035. No gene is listed for this step.
Step 8: Glutaryl-CoA <=> Crotonoyl-CoA. Glutaryl-CoA + Electron-transferring flavoprotein <=> Crotonoyl-CoA + Reduced electron-transferring flavoprotein + CO2 (R02488, EC 1.3.8.6). Catalysed by glutaryl-CoA dehydrogenase: AHiyo8_14710, AHiyo8_28490, AHiyo8_33330, AHiyo8_38000, AHiyo8_48910.
Step 9: Crotonoyl-CoA <=> (S)-3-Hydroxybutanoyl-CoA. (S)-3-Hydroxybutanoyl-CoA <=> Crotonoyl-CoA + H2O (R03026, EC 4.2.1.150, 4.2.1.17). Catalysed by enoyl-CoA hydratase: AHiyo8_29970; short-chain-enoyl-CoA hydratase: AHiyo8_45360.
Step 10: (S)-3-Hydroxybutanoyl-CoA <=> Acetoacetyl-CoA. Reaction R01975. No gene is listed for this step.
Step 11: Acetoacetyl-CoA <=> Acetyl-CoA. 2 Acetyl-CoA <=> CoA + Acetoacetyl-CoA (R00238, EC 2.3.1.16, 2.3.1.9). Catalysed by acetyl-CoA C-acetyltransferase: AHiyo8_30100, AHiyo8_50540, AHiyo8_63110, AHiyo8_63660; acetyl-CoA acyltransferase: AHiyo8_10640.

De novo pyrimidine biosynthesis, glutamine (+ PRPP) => UMP (module M00051, partly present):
Step 1: L-Glutamine <=> Carbamoyl phosphate. 2 ATP + L-Glutamine + HCO3- + H2O <=> 2 ADP + Orthophosphate + L-Glutamate + Carbamoyl phosphate (R00575, EC 6.3.5.5). Catalysed by carbamoyl-phosphate synthase large subunit: AHiyo8_65200, AHiyo8_65210; carbamoyl-phosphate synthase small subunit: AHiyo8_65190.
Step 2: Carbamoyl phosphate <=> N-Carbamoyl-L-aspartate. Reaction R01397. No gene is listed for this step.
Step 3: N-Carbamoyl-L-aspartate <=> (S)-Dihydroorotate. (S)-Dihydroorotate + H2O <=> N-Carbamoyl-L-aspartate (R01993, EC 3.5.2.3). Catalysed by dihydroorotase: AHiyo8_65170.
Step 4: (S)-Dihydroorotate <=> Orotate. (S)-Dihydroorotate + Quinone <=> Orotate + Hydroquinone (R01868, EC 1.3.5.2). Catalysed by dihydroorotate dehydrogenase: AHiyo8_04620.
Step 5: Orotate + 5-Phospho-alpha-D-ribose 1-diphosphate <=> Orotidine 5'-phosphate. Orotidine 5'-phosphate + Diphosphate <=> Orotate + 5-Phospho-alpha-D-ribose 1-diphosphate (R01870, EC 2.4.2.10). Catalysed by orotate phosphoribosyltransferase: AHiyo8_29810.
Step 6: Orotidine 5'-phosphate <=> UMP. Orotidine 5'-phosphate <=> UMP + CO2 (R00965, EC 4.1.1.23). Catalysed by orotidine-5'-phosphate decarboxylase: AHiyo8_65230.

Glyoxylate cycle (module M00012, partly present):
Step 1: Acetyl-CoA + Oxaloacetate <=> Citrate. Reaction R00351 (AHiyo8_53260, AHiyo8_12590), as in step 1 of module M00010.
Step 2: Citrate <=> cis-Aconitate. Reaction R01325 (AHiyo8_10730, AHiyo8_10740), as in step 2 of module M00010.
Step 3: cis-Aconitate <=> Isocitrate. Reaction R01900 (AHiyo8_10730, AHiyo8_10740), as in step 2 of module M00010.
Step 4: Isocitrate <=> Glyoxylate. Isocitrate <=> Succinate + Glyoxylate (R00479, EC 4.1.3.1). Catalysed by isocitrate/methylisocitrate lyase: AHiyo8_28710.
Step 5: Acetyl-CoA + Glyoxylate <=> (S)-Malate. (S)-Malate + CoA <=> Acetyl-CoA + H2O + Glyoxylate (R00472, EC 2.3.3.9). Catalysed by malate synthase: AHiyo8_43580.
Step 6: (S)-Malate <=> Oxaloacetate. Reaction R00342. No gene is listed for this step.

Thiamine biosynthesis, prokaryotes, AIR (+ DXP/glycine) => TMP/TPP (module M00895, partly present):
Step 1: Sulfur-carrier protein <=> Adenylyl-[sulfur-carrier protein]. Reaction R07459. No gene is listed for this step.
Step 2: Adenylyl-[sulfur-carrier protein] <=> Thiocarboxy-[sulfur-carrier protein]. Reaction R07461. No gene is listed for this step.
Step 3: New starting compound: Glycine <=> Iminoglycine. Glycine + Oxygen <=> Iminoglycine + Hydrogen peroxide (R07463, EC 1.4.3.19). Catalysed by glycine oxidase: AHiyo8_53770.
Step 4: 1-Deoxy-D-xylulose 5-phosphate + Iminoglycine + Thiocarboxy-[sulfur-carrier protein] <=> 2-[(2R,5Z)-2-Carboxy-4-methylthiazol-5(2H)-ylidene]ethyl phosphate. 1-Deoxy-D-xylulose 5-phosphate + Iminoglycine + Thiocarboxy-[sulfur-carrier protein] <=> 2-[(2R,5Z)-2-Carboxy-4-methylthiazol-5(2H)-ylidene]ethyl phosphate + Sulfur-carrier protein + 2 H2O (R10247, EC 2.8.1.10). Catalysed by thiazole synthase: AHiyo8_53790.
Step 5: 2-[(2R,5Z)-2-Carboxy-4-methylthiazol-5(2H)-ylidene]ethyl phosphate <=> 2-(2-Carboxy-4-methylthiazol-5-yl)ethyl phosphate. Reaction R09977. No gene is listed for this step.
Step 6: New starting compound: Aminoimidazole ribotide <=> 4-Amino-2-methyl-5-(phosphooxymethyl)pyrimidine. Aminoimidazole ribotide + S-Adenosyl-L-methionine <=> 4-Amino-2-methyl-5-(phosphooxymethyl)pyrimidine + 5'-Deoxyadenosine + L-Methionine + Formate + CO (R03472, EC 4.1.99.17). Catalysed by phosphomethylpyrimidine synthase: AHiyo8_58560.
Step 7: 4-Amino-2-methyl-5-(phosphooxymethyl)pyrimidine <=> 4-Amino-5-hydroxymethyl-2-methylpyrimidine diphosphate. ATP + 4-Amino-2-methyl-5-(phosphooxymethyl)pyrimidine <=> ADP + 4-Amino-5-hydroxymethyl-2-methylpyrimidine diphosphate (R04509, EC 2.7.4.7). Catalysed by hydroxymethylpyrimidine/phosphomethylpyrimidine kinase: AHiyo8_60580.
Step 8: 4-Amino-5-hydroxymethyl-2-methylpyrimidine diphosphate + 2-(2-Carboxy-4-methylthiazol-5-yl)ethyl phosphate <=> Thiamin monophosphate. 4-Amino-5-hydroxymethyl-2-methylpyrimidine diphosphate + 2-(2-Carboxy-4-methylthiazol-5-yl)ethyl phosphate <=> Thiamin monophosphate + Diphosphate + CO2 (R10712, EC 2.5.1.3). Catalysed by thiamine-phosphate pyrophosphorylase: AHiyo8_53760.
Step 9: Thiamin monophosphate <=> Thiamin diphosphate. Reaction R00617. No gene is listed for this step.

Pantothenate biosynthesis, valine/L-aspartate => pantothenate (module M00119, partly present):
Step 1: L-Valine <=> 3-Methyl-2-oxobutanoic acid. Reaction R01214 (AHiyo8_24850, AHiyo8_57920), as in step 5 of module M00019.
Step 2: 3-Methyl-2-oxobutanoic acid <=> 2-Dehydropantoate. 5,10-Methylenetetrahydrofolate + 3-Methyl-2-oxobutanoic acid + H2O <=> Tetrahydrofolate + 2-Dehydropantoate (R01226, EC 2.1.2.11). Catalysed by 3-methyl-2-oxobutanoate hydroxymethyltransferase: AHiyo8_11550.
Step 3: 2-Dehydropantoate <=> (R)-Pantoate. Reaction R02472. No gene is listed for this step.
Step 4: New starting compound: L-Aspartate <=> beta-Alanine. L-Aspartate <=> beta-Alanine + CO2 (R00489, EC 4.1.1.11, 4.1.1.15). Catalysed by aspartate 1-decarboxylase: AHiyo8_39480, AHiyo8_39490; glutamate decarboxylase: AHiyo8_64480.
Step 5: (R)-Pantoate + beta-Alanine <=> Pantothenate. ATP + (R)-Pantoate + beta-Alanine <=> AMP + Diphosphate + Pantothenate (R02473, EC 6.3.2.1). Catalysed by pantoate--beta-alanine ligase: AHiyo8_33390.

Trehalose biosynthesis, D-glucose-1P => trehalose (module M00565, partly present):
Step 1: D-Glucose 1-phosphate <=> ADP-glucose. ATP + D-Glucose 1-phosphate <=> Diphosphate + ADP-glucose (R00948, EC 2.7.7.27). Catalysed by glucose-1-phosphate adenylyltransferase: AHiyo8_60770, AHiyo8_63570.
Step 2: ADP-glucose <=> Amylose. Reaction R02421. No gene is listed for this step.
Step 3: Amylose <=> Starch (R02110, EC 2.4.1.18). Catalysed by 1,4-alpha-glucan branching enzyme: AHiyo8_25790.
Step 4: Starch <=> Maltodextrin. Starch + n H2O <=> (n+1) Maltodextrin (R11261, EC 3.2.1.68). Catalysed by isoamylase: AHiyo8_51560.
Step 5: Maltodextrin <=> 1-alpha-D-[(1->4)-alpha-D-Glucosyl](n-1)-alpha-D-glucopyranoside. Reaction R01824. No gene is listed for this step.
Step 6: 1-alpha-D-[(1->4)-alpha-D-Glucosyl](n-1)-alpha-D-glucopyranoside <=> alpha,alpha-Trehalose. 1-alpha-D-[(1->4)-alpha-D-Glucosyl](n-1)-alpha-D-glucopyranoside + H2O <=> alpha,alpha-Trehalose + Maltodextrin (R11256, EC 3.2.1.141). Catalysed by maltooligosyltrehalose trehalohydrolase: AHiyo8_51630.

Fatty acid biosynthesis, initiation (module M00082, partly present):
Step 1: Acetyl-CoA <=> Malonyl-CoA. ATP + Acetyl-CoA + HCO3- <=> ADP + Orthophosphate + Malonyl-CoA (R00742, EC 6.4.1.2). Catalysed by acetyl-CoA/propionyl-CoA/long-chain acyl-CoA carboxylase, biotin carboxylase, biotin carboxyl carrier protein: AHiyo8_14430, AHiyo8_16050, AHiyo8_34360.
Step 2: Malonyl-CoA <=> Malonyl-[acyl-carrier protein]. Malonyl-CoA + Acyl-carrier protein <=> CoA + Malonyl-[acyl-carrier protein] (R01626, EC 2.3.1.39). Catalysed by [acyl-carrier-protein] S-malonyltransferase: AHiyo8_59660.
Step 3: From the substrate of step 1: Acetyl-CoA <=> Acetyl-[acyl-carrier protein]. Reaction R01624. No gene is listed for this step.
Step 4: Acetyl-[acyl-carrier protein] + Malonyl-[acyl-carrier protein] <=> Acetoacetyl-[acp]. Acetyl-[acyl-carrier protein] + Malonyl-[acyl-carrier protein] <=> Acetoacetyl-[acp] + CO2 + Acyl-carrier protein (R04355, EC 2.3.1.179). Catalysed by 3-oxoacyl-[acyl-carrier-protein] synthase II: AHiyo8_59620.
  Alternative to steps 3-4: Acetyl-CoA + Malonyl-[acyl-carrier protein] <=> Acetoacetyl-[acp]. Acetyl-CoA + Malonyl-[acyl-carrier protein] <=> Acetoacetyl-[acp] + CoA + CO2 (R10707, EC 2.3.1.180). Catalysed by 3-oxoacyl-[acyl-carrier-protein] synthase III: AHiyo8_59650.

Adenine ribonucleotide degradation, AMP => Urate (module M00958, partly present):
Step 1: AMP <=> IMP. Reaction R00181. No gene is listed for this step.
Step 2: IMP <=> Inosine. IMP + H2O <=> Inosine + Orthophosphate (R01126, EC 3.1.3.5). Catalysed by 5'-nucleotidase: AHiyo8_29780.
Step 3: From the substrate of step 1: AMP <=> Adenosine. AMP + H2O <=> Adenosine + Orthophosphate (R00183, EC 3.1.3.5). Catalysed by 5'-nucleotidase: AHiyo8_29780.
Step 4: Adenosine <=> Inosine. Adenosine + H2O <=> Inosine + Ammonia (R01560, EC 3.5.4.4). Catalysed by adenosine deaminase: AHiyo8_18090.
Step 5: Inosine <=> Hypoxanthine. Inosine + Orthophosphate <=> Hypoxanthine + alpha-D-Ribose 1-phosphate (R01863, EC 2.4.2.1). Catalysed by purine-nucleoside phosphorylase: AHiyo8_16210, AHiyo8_16220.
Step 6: Hypoxanthine <=> Xanthine. Reaction R01768 or R01769. No gene is listed for this step.
Step 7: Xanthine <=> Urate. Reaction R02103 or R02107. No gene is listed for this step.

Galactofuranan biosynthesis, decaprenyl phosphate + UDP-GlcNAc (+ dTDP-Rha/UDP-Galf) => GL-5 (module M00888, partly present):
Step 1: Decaprenol phosphate + UDP-N-acetyl-D-glucosamine <=> GlcNAc-pyrophosphoryldecaprenol. UDP-N-acetyl-D-glucosamine + Decaprenol phosphate <=> UMP + GlcNAc-pyrophosphoryldecaprenol (R12075, EC 2.7.8.35). Catalysed by UDP-GlcNAc:undecaprenyl-phosphate/decaprenyl-phosphate GlcNAc-1-phosphate transferase: AHiyo8_56500.
Step 2: GlcNAc-pyrophosphoryldecaprenol + dTDP-L-rhamnose <=> Rhamnosyl-N-acetyl-glucosaminyl-decaprenyl diphosphate. Reaction R12077. No gene is listed for this step.
Step 3: Rhamnosyl-N-acetyl-glucosaminyl-decaprenyl diphosphate + UDP-alpha-D-galactofuranose <=> Glycolipid 3. UDP-alpha-D-galactofuranose + Rhamnosyl-N-acetyl-glucosaminyl-decaprenyl diphosphate <=> UDP + Glycolipid 3 (R12078, EC 2.4.1.287). Catalysed by rhamnopyranosyl-N-acetylglucosaminyl-diphospho-decaprenol beta-1,3/1,4-galactofuranosyltransferase: AHiyo8_56490.
Step 4: Glycolipid 3 <=> Glycolipid 4. UDP-alpha-D-galactofuranose + Glycolipid 3 <=> UDP + Glycolipid 4 (R12079, EC 2.4.1.287). Catalysed by rhamnopyranosyl-N-acetylglucosaminyl-diphospho-decaprenol beta-1,3/1,4-galactofuranosyltransferase: AHiyo8_56490.
Step 5: Glycolipid 4 <=> Glycolipid 5. UDP-alpha-D-galactofuranose + Glycolipid 4 <=> UDP + Glycolipid 5 (R12080, EC 2.4.1.288). Catalysed by galactofuranosylgalactofuranosylrhamnosyl-N-acetylglucosaminyl-diphospho-decaprenol beta-1,5/1,6-galactofuranosyltransferase: AHiyo8_55260.

Phenylalanine biosynthesis, chorismate => phenylpyruvate => phenylalanine (module M00024, partly present):
Step 1: Chorismate <=> Prephenate (R01715, EC 5.4.99.5). Catalysed by chorismate mutase: AHiyo8_54760.
Step 2: Prephenate <=> Phenylpyruvate. Prephenate <=> Phenylpyruvate + H2O + CO2 (R01373, EC 4.2.1.51). Catalysed by prephenate dehydratase: AHiyo8_07200, AHiyo8_33740.
Step 3: Phenylpyruvate <=> L-Phenylalanine. L-Phenylalanine + 2-Oxoglutarate <=> Phenylpyruvate + L-Glutamate (R00694, EC 2.6.1.1, 2.6.1.9). Catalysed by aspartate aminotransferase: AHiyo8_07540, AHiyo8_37450, AHiyo8_50410; histidinol-phosphate aminotransferase: AHiyo8_13390, AHiyo8_37660.

Tyrosine biosynthesis, chorismate => HPP => tyrosine (module M00025, partly present):
Step 1: Chorismate <=> Prephenate. Reaction R01715 (AHiyo8_54760), as in step 1 of module M00024.
Step 2: Prephenate <=> 3-(4-Hydroxyphenyl)pyruvate. Prephenate + NAD+ <=> 3-(4-Hydroxyphenyl)pyruvate + CO2 + NADH + H+ (R01728, EC 1.3.1.12). Catalysed by prephenate dehydrogenase: AHiyo8_12430.
Step 3: 3-(4-Hydroxyphenyl)pyruvate <=> L-Tyrosine. L-Tyrosine + 2-Oxoglutarate <=> 3-(4-Hydroxyphenyl)pyruvate + L-Glutamate (R00734, EC 2.6.1.1, 2.6.1.9). Catalysed by aspartate aminotransferase: AHiyo8_07540, AHiyo8_37450, AHiyo8_50410; histidinol-phosphate aminotransferase: AHiyo8_13390, AHiyo8_37660.

C10-C20 isoprenoid biosynthesis, bacteria (module M00364, partly present):
Step 1: Dimethylallyl diphosphate + Isopentenyl diphosphate <=> Geranyl diphosphate. Dimethylallyl diphosphate + Isopentenyl diphosphate <=> Diphosphate + Geranyl diphosphate (R01658, EC 2.5.1.1). Catalysed by geranylgeranyl diphosphate synthase, type I: AHiyo8_12060.
Step 2: Geranyl diphosphate + Isopentenyl diphosphate <=> trans,trans-Farnesyl diphosphate. Geranyl diphosphate + Isopentenyl diphosphate <=> Diphosphate + trans,trans-Farnesyl diphosphate (R02003, EC 2.5.1.10). Catalysed by geranylgeranyl diphosphate synthase, type I: AHiyo8_12060.
Step 3: trans,trans-Farnesyl diphosphate + Isopentenyl diphosphate <=> Geranylgeranyl diphosphate. trans,trans-Farnesyl diphosphate + Isopentenyl diphosphate <=> Diphosphate + Geranylgeranyl diphosphate (R02061, EC 2.5.1.29). Catalysed by geranylgeranyl diphosphate synthase, type I: AHiyo8_12060.

Histidine degradation, histidine => N-formiminoglutamate => glutamate (module M00045, partly present):
Step 1: L-Histidine <=> Urocanate. L-Histidine <=> Urocanate + Ammonia (R01168, EC 4.3.1.3). Catalysed by histidine ammonia-lyase: AHiyo8_31080, AHiyo8_42380.
Step 2: Urocanate <=> 4-Imidazolone-5-propanoate. 4-Imidazolone-5-propanoate <=> Urocanate + H2O (R02914, EC 4.2.1.49). Catalysed by urocanate hydratase: AHiyo8_42410.
Step 3: 4-Imidazolone-5-propanoate <=> N-Formimino-L-glutamate. 4-Imidazolone-5-propanoate + H2O <=> N-Formimino-L-glutamate (R02288, EC 3.5.2.7). Catalysed by imidazolonepropionase: AHiyo8_15410.
Step 4: N-Formimino-L-glutamate <=> N-Formyl-L-glutamate. Reaction R02286. No gene is listed for this step.
Step 5: N-Formyl-L-glutamate <=> L-Glutamate. Reaction R00525. No gene is listed for this step.

NAD biosynthesis, aspartate => quinolinate => NAD (module M00115, partly present):
Step 1: L-Aspartate <=> Iminoaspartate. Reaction R00481 or R07410 or R07407. No gene is listed for this step.
Step 2: Iminoaspartate <=> Quinolinate. Quinolinate + 2 H2O + Orthophosphate <=> Iminoaspartate + Glycerone phosphate (R04292, EC 2.5.1.72). Catalysed by quinolinate synthase: AHiyo8_57430, AHiyo8_57440.
Step 3: Quinolinate <=> Nicotinate D-ribonucleotide. Nicotinate D-ribonucleotide + Diphosphate + CO2 <=> Quinolinate + 5-Phospho-alpha-D-ribose 1-diphosphate (R03348, EC 2.4.2.19). Catalysed by nicotinate-nucleotide pyrophosphorylase (carboxylating): AHiyo8_57480.
Step 4: Nicotinate D-ribonucleotide <=> Deamino-NAD+. Reaction R03005. No gene is listed for this step.
Step 5: Deamino-NAD+ <=> NAD+. ATP + Deamino-NAD+ + Ammonia <=> AMP + Diphosphate + NAD+ (R00189, EC 6.3.1.5). Catalysed by NAD+ synthase: AHiyo8_29930.

Biotin biosynthesis, pimeloyl-ACP/CoA => biotin (module M00123, partly present):
Step 1: Pimeloyl-[acyl-carrier protein] <=> 8-Amino-7-oxononanoate. Reaction R10124. No gene is listed for this step.
Step 2: New starting compound: Pimeloyl-CoA <=> 8-Amino-7-oxononanoate. Reaction R03210. No gene is listed for this step.
Step 3: 8-Amino-7-oxononanoate <=> 7,8-Diaminononanoate. S-Adenosyl-L-methionine + 8-Amino-7-oxononanoate <=> S-Adenosyl-4-methylthio-2-oxobutanoate + 7,8-Diaminononanoate (R03231, EC 2.6.1.62). Catalysed by adenosylmethionine---8-amino-7-oxononanoate aminotransferase: AHiyo8_20890.
Step 4: 7,8-Diaminononanoate <=> Dethiobiotin. ATP + 7,8-Diaminononanoate + CO2 <=> ADP + Orthophosphate + Dethiobiotin (R03182, EC 6.3.3.3). Catalysed by dethiobiotin synthetase: AHiyo8_20940.
Step 5: Dethiobiotin <=> Biotin. Dethiobiotin + Sulfur donor + 2 S-Adenosyl-L-methionine + 2 e- + 2 H+ <=> Biotin + 2 L-Methionine + 2 5'-Deoxyadenosine (R01078, EC 2.8.1.6). Catalysed by biotin synthase: AHiyo8_20870.

Galactose degradation, Leloir pathway, galactose => alpha-D-glucose-1P (module M00632, partly present):
Step 1: D-Galactose <=> alpha-D-Galactose (R10619, EC 5.1.3.3). Catalysed by aldose 1-epimerase: AHiyo8_17820, AHiyo8_36740.
Step 2: alpha-D-Galactose <=> alpha-D-Galactose 1-phosphate. Reaction R01092. No gene is listed for this step.
Step 3: alpha-D-Galactose 1-phosphate + UDP-glucose <=> UDP-alpha-D-galactose + D-Glucose 1-phosphate. UDP-glucose + alpha-D-Galactose 1-phosphate <=> D-Glucose 1-phosphate + UDP-alpha-D-galactose (R00955, EC 2.7.7.12). Catalysed by UDPglucose--hexose-1-phosphate uridylyltransferase: AHiyo8_17830.
Step 4: UDP-alpha-D-galactose <=> UDP-glucose. Reaction R00291 (AHiyo8_53270), as in step 1 of module M01004.
